SRR22360819_bin.12 (ParkinsonLab/Chicken_microbiome): L-lysine biosynthesis VI
Organism: an organism or community that the file does not name
3 reactions and 3 genes.

- ATP + L-Aspartate ⇌ ADP + 4-Phospho-L-aspartate in the cytosol. ATP:L-aspartate 4-phosphotransferase (EC 2.7.2.4), encoded by k141_167675_26789_25482.
- LL-2,6-Diaminopimelate ⇌ meso-2,6-Diaminopimelate in the cytosol. LL-2,6-Diaminoheptanedioate 2-epimerase (EC 5.1.1.7), encoded by k141_7124_5124_4294.
- H+ + meso-2,6-Diaminopimelate → CO2 + L-Lysine in the cytosol. meso-2,6-diaminoheptanedioate carboxy-lyase (L-lysine-forming) (EC 4.1.1.20), encoded by k141_49858_8045_6741.

Genes: k141_49858_8045_6741, k141_167675_26789_25482, k141_7124_5124_4294